Peptidoglycan biosynthesis in an organism or community that the file does not name
Subsystem of GCF_964063755.1_Latilactobacillus_sakei_CIRM-BIA1912_protein_gapfilled_noO2_appliedMedium (Shinzen31/content), a genome-scale metabolic model of an organism or community that the file does not name. It holds 9 reactions and 6 genes.
The model file names no subsystems; reactions are grouped by the subsystem or pathway that their identifiers have in BiGG, VMH, KEGG or MetaCyc, so a group may be only a fragment of its pathway.

1. Undecaprenyl-diphosphate phosphohydrolase, EC 3.6.1.27
   Bactoprenyl diphosphate + H2O -> Phosphate + 2 H+ + Undecaprenylphosphate  (cytosol)
   Genes: WP_056948118.1

2. UDPMurAc(oyl-L-Ala-D-gamma-Glu-L-Lys-D-Ala-D-Ala):undecaprenyl-phosphate phospho-N-acetylmuramoyl-pentapeptide-transferase, EC 2.7.8.13
   Undecaprenylphosphate + UDPMurAc(oyl-L-Ala-D-gamma-Glu-L-Lys-D-Ala-D-Ala) <-> UMP + MurAc(oyl-L-Ala-D-gamma-Glu-L-Lys-D-Ala-D-Ala)-diphospho- undecaprenol  (cytosol)
   Genes: WP_035146274.1

3. UDP-N-acetylmuramoyl-L-alanyl-gamma-D-glutamyl-meso-2,6-diaminopimeloyl-D-alanyl-D-alanine:undecaprenyl-phosphate phospho-N-acetylmuramoyl-pentapeptide-transferase, EC 2.7.8.13
   UDP-N-acetylmuramoyl-L-alanyl-D-glutamyl-6-carboxy-L-lysyl-D-alanyl- D-alanine + Undecaprenylphosphate <-> Undecaprenyl-diphospho-N-acetylmuramoyl-L-alanyl-D-glutamyl-meso-2-6-diaminopimeloyl-D-alanyl-D-alanine + UMP  (cytosol)
   Genes: WP_035146274.1

4. UDP-N-acetyl-D-glucosamine:undecaprenyl-diphospho-N-acetylmuramoyl-L-alanyl-gamma-D-glutamyl-meso-2,6-diaminopimeloyl-D-alanyl-D-alanine 4-beta-N-acetylglucosaminlytransferase, EC 2.4.1.227
   UDP-N-acetylglucosamine + Undecaprenyl-diphospho-N-acetylmuramoyl-L-alanyl-D-glutamyl-meso-2-6-diaminopimeloyl-D-alanyl-D-alanine <-> UDP + Undecaprenyl-diphospho-N-acetylmuramoyl--N-acetylglucosamine-L-ala-D-glu-meso-2-6-diaminopimeloyl-D-ala-D-ala  (cytosol)
   Genes: WP_035146272.1

5. UDP-N-acetyl-D-glucosamine:N-acetyl-alpha-D-muramyl(oyl-L-Ala-gamma-D-Glu-L-Lys-D-Ala-D-Ala)-diphosphoundecaprenol 4-beta-N-acetylglucosaminlytransferase, EC 2.4.1.227
   UDP-N-acetylglucosamine + MurAc(oyl-L-Ala-D-gamma-Glu-L-Lys-D-Ala-D-Ala)-diphospho- undecaprenol <-> UDP + Undecaprenyl-diphospho-N-acetylmuramoyl-(N-acetylglucosamine)-L-alanyl-gamma-D-glutamyl-L-lysyl-D-alanyl-D-alanine  (cytosol)
   Genes: WP_035146272.1

6. Undecaprenyl-diphospho-N-acetylmuramoyl-(N-acetylglucosamine)-L-alanyl-gamma-D-glutamyl-L-lysyl-D-alanyl-D-alanine:ammonia ligase (ADP-forming), EC 6.3.5.-
   ATP + NH3 + Undecaprenyl-diphospho-N-acetylmuramoyl-(N-acetylglucosamine)-L-alanyl-gamma-D-glutamyl-L-lysyl-D-alanyl-D-alanine -> Undecaprenyl-diphospho-N-acetylmuramoyl-(N-acetylglucosamine)-L-alanyl-D-isoglutaminyl-L-lysyl-D-alanyl-D-alanine + ADP + Phosphate + H+  (cytosol)
   Genes: WP_016265390.1

7. UDP-N-acetylmuramoyl-L-alanyl-D-glutamyl-L-lysine:alanyl-D-alanine, EC 6.3.2.10
   Ala-Ala + UDP-N-acetylmuramoyl-L-alanyl-gamma-D-glutamyl-L-lysine + ATP -> ADP + Phosphate + H+ + UDPMurAc(oyl-L-Ala-D-gamma-Glu-L-Lys-D-Ala-D-Ala)  (cytosol)
   Genes: WP_056947558.1

8. UDP-N-acetylmuramoyl-L-alanyl-D-glutamate:L-lysine gamma-ligase (ADP-forming), EC 6.3.2.7
   L-Lysine + UDP-N-acetylmuramoyl-L-alanyl-D-glutamate + ATP -> UDP-N-acetylmuramoyl-L-alanyl-D-glutamyl-L-lysine + ADP + Phosphate + H+  (cytosol)
   Genes: WP_099713111.1

9. [poly-N-acetyl-D-glucosaminyl-(1->4)-(N-acetyl-D-muramoylpentapeptide)]-diphosphoundecaprenol:[N-acetyl-D-glucosaminyl-(1->4)-N-acetyl-D-muramoylpentapeptide]-diphosphoundecaprenol polysaccharidetransferase, EC 2.4.1.129
   Bactoprenyl diphosphate -> Undecaprenyl-diphospho-N-acetylmuramoyl--N-acetylglucosamine-L-ala-D-glu-meso-2-6-diaminopimeloyl-D-ala-D-ala  (cytosol)
   MetaNetX MNXR135335, MNXR139283

Genes: WP_035146272.1, WP_035146274.1, WP_056948118.1, WP_056947558.1, WP_099713111.1, WP_016265390.1